495.30 (emmamglass/ProbioticsAndWomensHealth), a genome-scale metabolic model of Neisseria elongata: subsystems with one or two reactions
The model file names no subsystems; reactions are grouped by the subsystem or pathway that their identifiers have in BiGG, VMH, KEGG or MetaCyc, so a group may be only a fragment of its pathway.
Identifiers like nel:NELON_09510 are KEGG genes, often of other species, which seem to stand in for this genome's matching genes.

1. Pyruvate Dehydrogenase, EC 1.2.1.-, 1.2.1.M10, 1.2.4.1
   Pyruvate + NAD + CoA ⇌ CO2 + Acetyl-CoA + NADH  (cytosol)
   Genes: nel:NELON_09510 or nel:NELON_06445 or nel:NELON_06435 or nel:NELON_06455 or nel:NELON_03260
Subsystem: pyruvate fermentation to acetate and lactate I

1. 2-Oxoglutarate dehydrogenase complex, EC 1.2.1.M9, 1.2.4.2, 1.8.1.4
   NAD + CoA + 2-Oxoglutarate ⇌ Succinyl-CoA + NADH + CO2  (cytosol)
   Genes: nel:NELON_09510 or nel:NELON_09515 or nel:NELON_09520 or nel:NELON_06435 or nel:NELON_03260
Subsystem: superpathway of cytosolic glycolysis (plants), pyruvate dehydrogenase and TCA cycle

1. glutarate-semialdehyde:NAD+ oxidoreductase, EC 1.2.1.20
   5-Oxopentanoate + H2O + NAD ⇌ Glutarate + NADH + 2 H+  (cytosol)
   Genes: nel:NELON_04485
Subsystem: Lysine degradation

1. rxn04448, EC 4.2.1.144
   AminoDHS → AHBA + H2O + H+  (cytosol)
   Genes: ccz:CCALI_00632
2. 1-deoxy-1-imino-D-erythrose 4-phosphate synthase, EC 2.2.1.1
   Aminofructose 6-phosphate + ribose-5-phosphate ⇌ Iminoerythrose 4-phosphate + Sedoheptulose7-phosphate  (cytosol)
   Genes: nmj:NM96_06550
Subsystem: Biosynthesis of ansamycins

1. rxn07573, EC 1.1.1.-
   3-Oxostearoyl-CoA + NADPH + H+ ⇌ 3-Hydroxystearoyl-CoA + NADP  (cytosol)
   Genes: rhh:E0Z06_10280 or fbt:D770_24330 or nel:NELON_03300 or bts:Btus_3057 or tti:THITH_04725 or cwo:Cwoe_4387 or ava:Ava_3459 or nel:NELON_04685 or sgs:AVL59_00140
Subsystem: Biosynthesis of unsaturated fatty acids

1. Udp-N-Acetyl-D-Glucosamine:Undecaprenyl-Phosphate N-Acetyl-D-Glucosamine Phosphotransferase, EC 2.7.8.33
   UDP-N-acetylglucosamine + Undecaprenylphosphate ⇌ UMP + Undecaprenyl diphospho N-acetyl-glucosamine  (cytosol)
   Genes: gur:Gura_3046
Subsystem: enterobacterial common antigen biosynthesis

1. Acetate Kinase (Ec:2.7.2.1), EC 2.7.2.15
   ATP + Acetate ⇌ Acetylphosphate + ADP  (cytosol)
   Genes: achr:C2U31_11105 or nel:NELON_02645
2. Acetyl-Coa:Phosphate Acetyltransferase, EC 2.3.1.8
   Phosphate + Acetyl-CoA ⇌ CoA + Acetylphosphate  (cytosol)
   Genes: nel:NELON_07015
Subsystem: Taurine and hypotaurine metabolism

1. GDPmannose:dolichyl-phosphate O-beta-D-mannosyltransferase, EC 2.4.1.83
   GDP-mannose + Dolichyl phosphate + H+ ⇌ Dolichyl phosphate D-mannose + GDP  (cytosol)
   Genes: asz:ASN_3465 or sald:FVA74_05850 or acit:HPK19_11545 or sala:ESZ53_02335
Subsystem: N-Glycan biosynthesis

1. Glu-Trna(Gln):L-Glutamine Amido-Ligase(Adp-Forming), EC 6.3.5.7
   Glu-tRNA(Gln) + H2O + ATP + L-Glutamine ⇌ Gln-tRNA(Gln) + ADP + Phosphate + L-Glutamate + H+  (cytosol)
   Genes: nel:NELON_06270 or ecor:SAMEA4412678_1578 or nel:NELON_06235
2. Asp-tRNA(Asn):L-glutamine amido-ligase (ADP-forming), EC 6.3.5.6
   Asn-tRNA(Asn) + ADP + Phosphate + L-Glutamate + 2 H+ ⇌ Asp-tRNA(Asn) + H2O + ATP + L-Glutamine  (cytosol)
   Genes: nel:NELON_06270 or ecor:SAMEA4412678_1578 or nel:NELON_06235
Subsystem: Aminoacyl-tRNA biosynthesis

1. Cmp-3-Deoxy-D-Manno-Oct-2-Ulosonate:(Kdo)2-Lipid Iva 3-Deoxy-D-Manno-Oct-2-Ulosonate Transferase [(2->8) Glycosidic Bond-Forming], EC 2.4.99.14
   CMP-KDO + kdo2-lipid iva ⇌ Kdo3-lipid IVA + CMP + H+  (cytosol)
   Genes: nek:CGZ77_09290 or hhl:Halha_2401 or hor:Hore_18890
Subsystem: Kdo transfer to lipid IVA III (Chlamydia)

1. N-Acetyl-D-galactosaminyl-(N-acetylneuraminyl)-D-galactosyl-D- glucosylceramide N-acetylhexosaminohydrolase, EC 3.2.1.52
   GM2 + H2O ⇌ N-Acetyl-beta-D-galactosamine + GM3  (cytosol)
   Genes: fls:GLV81_17580 or koa:H3L93_07785
Subsystem: Glycosphingolipid biosynthesis - ganglio series

1. Dtdp-3-Amino-3,4,6-Trideoxy-D-Glucose:2-Oxoglutarate Aminotransferase, EC 2.6.1.-
   dTDP-3-oxo-4,6-dideoxy-D-glucose + L-Glutamate ⇌ dTDP-3-amino-3,4,6-trideoxy-D-glucose + 2-Oxoglutarate  (cytosol)
   Genes: ahg:AHOG_15460
Subsystem: Polyketide sugar unit biosynthesis

1. ATP:molybdopterin adenylyltransferase, EC 2.7.7.75
   Molybdopterin + ATP ⇌ 5'-O-{[({[(5aR,8R,9aR)-2-amino-4-oxo-6-sulfanyl-7-sulfido-3,5,5a,8,9a,10-hexahydro-4H-pyrano[3,2-g]pteridin-8-yl]methoxy}phosphinato)oxy]phosphinato}adenosine + PPi  (cytosol)
   Genes: rpne:NCTC8284_03738 or nsi:A6J88_00730
2. Adenylyl-Molybdopterin:Molybdate Molybdate Transferase (Amp-Forming), EC 2.10.1.1
   Molybdate + 5'-O-{[({[(5aR,8R,9aR)-2-amino-4-oxo-6-sulfanyl-7-sulfido-3,5,5a,8,9a,10-hexahydro-4H-pyrano[3,2-g]pteridin-8-yl]methoxy}phosphinato)oxy]phosphinato}adenosine + H+ ⇌ Mo-molybdopterin + H2O + AMP  (cytosol)
   Genes: bstg:WT74_28045 or iva:Isova_2221 or aai:AARI_04680
Subsystem: molybdenum cofactor biosynthesis

1. Alcohol:Nad+ Oxidoreductase, EC 1.1.1.1
   (2-Naphthyl)methanol + NAD ⇌ 2-Naphthaldehyde + NADH + H+  (cytosol)
   Genes: reh:H16_B1699 or nel:NELON_09690 or std:SPPN_10495
2. 1-Hydroxymethylnaphthalene:Nad+ Oxidoreductase, EC 1.1.1.1
   1-Naphthalenemethanol + NAD ⇌ 1-Naphthaldehyde + NADH + H+  (cytosol)
   Genes: reh:H16_B1699 or nel:NELON_09690 or std:SPPN_10495
Subsystem: Naphthalene degradation

1. Retinol Dehydrogenase, EC 1.1.1.1, 1.1.1.105
   Retinol + NAD ⇌ Retinal + NADH + H+  (cytosol)
   Genes: reh:H16_B1699 or nel:NELON_09690 or std:SPPN_10495
Subsystem: Retinol metabolism

1. Carbonic acid hydro-lyase, EC 4.2.1.1
   H+ + H2CO3 ⇌ H2O + CO2  (cytosol)
   Genes: nsr:NS506_03881 or nel:NELON_00350 or ngo:NGO0574
Subsystem: cyanate degradation

1. acetyl-CoA:dTDP-3-amino-3,6-dideoxy-alpha-D-galactopyranose 3-N-acetyltransferase, EC 2.3.1.197
   dTDP-3-amino-3,6-dideoxy-alpha-D-galactopyranose + Acetyl-CoA → dTDP-3-N-acetyl-alpha-D-fucosamine + CoA + H+  (cytosol)
   Genes: ag:AAS55721
Subsystem: dTDP-3-acetamido-alpha-D-fucose biosynthesis

1. Isochorismate Pyruvate-Lyase (Salicylate-Forming), EC 4.2.99.21
   Isochorismate → SALC + Pyruvate  (cytosol)
   Genes: ecor:SAMEA4412678_0051
Subsystem: Biosynthesis of siderophore group nonribosomal peptides

1. O3-Acetyl-L-serine acetate-lyase (adding hydrogen sulfide), EC 2.5.1.47
   O-Acetyl-L-serine + Selenide ⇌ Selenocysteine + Acetate  (cytosol)
   Genes: salo:EF888_15515 or pfla:Pflav_073950 or nel:NELON_09465
Subsystem: superpathway of seleno-compound metabolism

1. octanoyl-[acp]:protein N6-octanoyltransferase, EC 2.3.1.181
   Apoprotein + Octanoyl-ACP ⇌ Protein N6-(octanoyl)lysine + H+ + ACP  (cytosol)
   Genes: nel:NELON_06355
Subsystem: Lipoic acid metabolism

1. (R,R)-Butane-2,3-diol:NAD+ oxidoreductase, EC 1.1.1.4
   BDOH + NAD ⇌ ACTN + NADH + H+  (cytosol)
   Genes: nmp:NMBB_0667
2. (R)-Acetoin:NAD+ oxidoreductase, EC 1.1.1.303
   (-)-acetoin + NAD ⇌ DTYL + NADH + H+  (cytosol)
   Genes: nmp:NMBB_0667
Subsystem: Butanoate metabolism

1. FMNH2:NAD+ oxidoreductase, EC 1.5.1.-, 1.5.1.29, 1.5.1.39
   FMNH2 + NAD ⇌ NADH + FMN + H+  (cytosol)
   Genes: lga:LGAS_1750 or nel:NELON_00345
Subsystem: Butirosin and neomycin biosynthesis

1. S-Methyl-5'-Thioinosine:Phosphate S-Methyl-5-Thio-Alpha-D-Ribosyl-Transferase, EC 2.4.2.44
   HYXN + methylthioribose-1-phosphate → 5'-Deoxy-5'-methylthioinosine + Phosphate  (cytosol)
   Genes: nel:NELON_07680
Subsystem: S-methyl-5'-thioadenosine degradation III

1. Atech2, EC 4.2.1.119, 4.2.1.17, 4.2.1.55
   3-Hydroxybutanoyl-CoA ⇌ H2O + Crotonyl-CoA  (cytosol)
   Genes: dex:HWD60_13890
Subsystem: unsaturated, even numbered fatty acid beta-oxidation

1. acetyl-CoA:demethylphosphinothricin N-acetyltransferase, EC 2.3.1.-, 2.3.1.183
   Demethylphosphinothricin + Acetyl-CoA ⇌ N-Adpt + CoA + H+  (cytosol)
   Genes: gho:AL542_16205
Subsystem: Phosphonate and phosphinate metabolism

1. 4-Methylcatechol:oxygen 2,3-oxidoreductase(decyclizing), EC 1.13.11.2
   4-Methylcatechol + O2 → 2-Hydroxy-5-methyl-cis,cis-muconic semialdehyde + H+  (cytosol)
   Genes: ssa:SSA_1584
2. 3-Methylcatechol:oxygen 2,3-oxidoreductase(decyclizing), EC 1.13.11.2
   3-Methylcatechol + O2 → 2-Hydroxy-6-oxo-hept-2,4-dienoate + H+  (cytosol)
   Genes: ssa:SSA_1584
Subsystem: Xylene degradation

1. R09265, EC 4.2.1.-
   7,9,12-Octaketide intermediate 2 ⇌ 7,9,12-Octaketide intermediate 3 + 2 H2O  (cytosol)
   Genes: ssyi:EKG83_32185
Subsystem: Biosynthesis of type II polyketide backbone

1. 5-fluoromuconolactone lactonohydrolase, EC 3.1.1.45
   5-Fluoromuconolactone + H2O ⇌ F- + 2 H+ + Maleylacetate  (cytosol)
   Genes: llu:AKJ09_01258 or scn:Solca_0107
2. 4-fluoromuconolactone lactonohydrolase, EC 3.1.1.45
   4-Fluoromuconolactone + H2O ⇌ 2 H+ + F- + Maleylacetate  (cytosol)
   Genes: llu:AKJ09_01258 or scn:Solca_0107
Subsystem: Fluorobenzoate degradation

1. (3S)-Citramalyl-Coa Pyruvate-Lyase (Acetyl-Coa-Forming), EC 4.1.3.24, 4.1.3.25
   L-Citramalyl-CoA ⇌ Pyruvate + Acetyl-CoA  (cytosol)
   Genes: nek:CGZ77_09095
Subsystem: C5-Branched dibasic acid metabolism

1. Transketolase, Putative, EC 2.2.1.1
   D-fructose-6-phosphate + Glyceraldehyde3-phosphate ⇌ D-Xylulose5-phosphate + D-Erythrose4-phosphate  (cytosol)
   Genes: nmj:NM96_06550
2. Sedoheptulose 1,7-Bisphosphate D-Glyceraldehyde-3-Phosphate-Lyase, EC 4.1.2.-, 4.1.2.13
   Glycerone-phosphate + D-Erythrose4-phosphate ⇌ Sedoheptulose 1,7-bisphosphate  (cytosol)
   Genes: nel:NELON_01330
Subsystem: Carbon fixation in photosynthetic organisms

1. Phosphoenolpyruvate:glycerone phosphotransferase, EC 2.7.1.121
   Glycerone + Phosphoenolpyruvate → Pyruvate + Glycerone-phosphate  (cytosol)
   Genes: cug:C1N91_08300
Subsystem: glycerol degradation V

1. 5-androstene-3,17-dione delta5-delta4-isomerase, EC 5.3.3.1
   5-Androstene-3,17-dione ⇌ Androstenedione  (cytosol)
   Genes: bpsl:WS57_00690
Subsystem: Steroid degradation

1. epsilon-Caprolactone lactonohydrolase, EC 3.1.1.-, 3.1.1.17
   2-Oxepanone + H2O → 6-Hydroxyhexanoate + H+  (cytosol)
   Genes: kphy:AOZ06_24390 or psl:Psta_4204
2. N-cyclohexylformamide hydro-lyase, EC 4.2.1.103
   N-Cyclohexylformamide + H+ ⇌ Cyclohexyl isocyanide + H2O  (cytosol)
   Genes: dko:I596_3290
Subsystem: Caprolactam degradation

1. Acyl-Coa Oxidase, EC 1.3.3.6
   Hexanoyl-CoA + O2 → H2O2 + (2E)-Hexenoyl-CoA  (cytosol)
   Genes: fnu:FN1424
Subsystem: fatty acid beta-oxidation II (peroxisome)

1. D-Arabinose-5-Phosphate Aldose-Ketose-Isomerase, EC 5.3.1.13
   D-Ribulose5-phosphate ⇌ D-Arabinose5-phosphate  (cytosol)
   Genes: nel:NELON_11395
Subsystem: superpathway of (Kdo)2-lipid A biosynthesis

1. rxn45744_c
   16 Oxidized-ferredoxins + (2S)-2,3-bis{[(3R,7R,11R)-3,7,11,15-tetramethylhexadecyl]oxy}propyl phosphate ⇌ 2,3-Bis-O-(geranylgeranyl)glycerol 1-phosphate + 16 Reduced-ferredoxins + 16 H+  (cytosol)
2. rxn46348_c, EC 1.3.1.101
   8 NAD(P)+ + (2S)-2,3-bis{[(3R,7R,11R)-3,7,11,15-tetramethylhexadecyl]oxy}propyl phosphate ⇌ 8 H+ + 2,3-Bis-O-(geranylgeranyl)glycerol 1-phosphate + 8 NADH-P-OR-NOP  (cytosol)
Subsystem: archaetidylserine and archaetidylethanolamine biosynthesis

1. 2Keto-4Methyl-Pentanoate-Dehydrog-Rxn.M, EC 1.2.1.25
   NAD + CoA + 4MOP ⇌ NADH + CO2 + Isovaleryl-CoA  (cytosol)
Subsystem: L-leucine degradation I

1. benzene-1,4-diol synthase, EC 3.5.4.-
   p-Aminophenol + H2O + H+ ⇌ NH3 + Quinol  (cytosol)
Subsystem: 4-aminophenol degradation

1. SULFITE-REDUCTASE-FERREDOXIN-RXN, EC 1.8.7.1
   3 H2O + H2S + 6 Oxidized-ferredoxins ⇌ 6 H+ + Sulfite + 6 Reduced-ferredoxins  (cytosol)
Subsystem: assimilatory sulfate reduction II

1. (-)-Beta-Phellandrene Synthase, EC 4.2.3.52
   Geranyldiphosphate → (-)-beta-Phellandrene + PPi + H+  (cytosol)
Subsystem: oleoresin monoterpene volatiles biosynthesis

1. Farnesyl Diphosphate:Isopentenyl Diphosphate Farnesyl Cistransferase, EC 2.5.1.-
   Isopentenyldiphosphate + Farnesyldiphosphate → trans,trans,cis-Geranylgeranyl diphosphate + PPi + H+  (cytosol)
Subsystem: rubber biosynthesis

1. acyl-[acyl-carrier-protein] synthetase  (n-C10:0), EC 6.2.1.20
   Decanoate + ATP + ACP ⇌ PPi + AMP + H+ + Decanoyl-ACP  (cytosol)
Subsystem: 9-decynoate biosynthesis

1. R09996
   2 NO ⇌ O2 + N2  (cytosol)
Subsystem: nitrite-dependent anaerobic methane oxidation

1. Anthranilate Hydroxylase, EC 1.14.12.1
   NADH-P-OR-NOP + O2 + 3 H+ + Anthranilate ⇌ NAD(P)+ + CO2 + NH3 + Catechol  (cytosol)
Subsystem: indole-3-acetate degradation

1. Udp-N-Acetyl-D-Mannosamine:N-Acetyl-Beta-D-Glucosaminyldiphosphoundecaprenol Beta-1,4-N-Acetylmannosaminyltransferase, EC 2.4.1.187
   UDP-N-acetyl-D-mannosamine + Undecaprenyl diphospho N-acetyl-glucosamine ⇌ N-Acetyl-beta-D-mannosaminyl-1,4-N-acetyl-D- glucosaminyldiphosphoundecaprenol + UDP  (cytosol)
Subsystem: poly(ribitol phosphate) wall teichoic acid biosynthesis I (B. subtilis)

1. RXN-9458.ce
   2 Fe2+ [extracellular] ⇌ 2 Fe2+ [cytosol]
Subsystem: iron reduction and absorption

1. rxn41427_c, EC 2.8.1.m
   3 H+ + H2S + L-Aspartate4-semialdehyde + 2 Reduced-ferredoxins ⇌ H2O + Homocysteine + 2 Oxidized-ferredoxins  (cytosol)
Subsystem: L-methionine biosynthesis IV (archaea)

1. L-Aspartate-4-Semialdehyde Hydro-Lyase (Adding Pyruvate And Cyclizing), EC 4.2.1.52
   Pyruvate + L-Aspartate4-semialdehyde → Dihydrodipicolinate + 2 H2O + H+  (cytosol)
Subsystem: L-lysine biosynthesis I

1. 4-Hydroxyphenylacetate Hydrolase, EC 3.1.1.-, 3.1.1.2
   H2O + 4-Hydroxyphenylacetate ⇌ Acetate + Quinol  (cytosol)
Subsystem: Bisphenol degradation

1. Trans-Rxn0-239.Cp
   Nitrite [extracellular] + Nitrate [extracellular] ⇌ Nitrite [cytosol] + Nitrate [cytosol]
Subsystem: nitrate reduction I (denitrification)

1. phosphomevalonate decarboxylase
   H+ + 5-phosphomevalonate → H2O + CO2 + Isopentenyl phosphate  (cytosol)
Subsystem: mevalonate pathway II (archaea)

1. D-glucose transport in via proton symport
   D-Glucose [extracellular] + H+ [extracellular] ⇌ D-Glucose [cytosol] + H+ [cytosol]
Subsystem: 1,3-propanediol biosynthesis (engineered)

1. L-aspartate transport via diffusion (extracellular to periplasm)
   L-Aspartate [extracellular] ⇌ L-Aspartate [cytosol]
Subsystem: C4 photosynthetic carbon assimilation cycle, NAD-ME type

1. RXN-11126
   2 N5-formyl-N5-hydroxy-L-ornithine + L-Glutamate + L-Lysine + L-Arginine + 2 L-Serine + L-Tyrosine + 2 L-Threonine + L-2,4-Diaminobutyrate ⇌ ferribactin + 12 H2O  (cytosol)
2. rxn42091_c
   11 ATP + L-Glutamate + L-Lysine + L-Arginine + 2 L-Serine + L-Tyrosine + 2 L-Threonine + L-2,4-Diaminobutyrate + 2 N5-formyl-N5-hydroxy-L-ornithine ⇌ H2O + 11 PPi + 11 AMP + 22 H+ + ferribactin  (cytosol)
Subsystem: pyoverdine I biosynthesis